Sulfur cycle - Varroa destructor (honeybee mite)
KEGG pathway vde01320
Organism: Varroa destructor (honeybee mite) (Eukaryotes > Animals > other Arthropods > Chelicerates)
Projected from a reference pathway through KEGG orthologs, so not all of it need apply to this organism.
Class: Pathway map

Sulfur is one of the six most common chemical elements CHNOPS that constitute living organisms. This map shows a biogeochemical cycle of sulfur compounds and how different microorganisms are responsible for chemical transformations under different environments including atmospheric, hydrospheric and lithospheric environments. Details of chemical reactions and responsible enzymes are shown in map00920 for Sulfur metabolism. Here chemical transformations are represented by KEGG modules, including sulfur reduction from elemental sulfur to hydrogen sulfide by sulfur-reducing bacteria and archaea, sulfide oxidation from hydrogen sulfide to elemental sulfur by sulfur-oxidizing phototrophs, sulfur oxidataion from thiosulfate to sulfate by sulfur-oxidizing chemotrophs, dissimilatory sulfate reduction by sulfate-reducing bacteria and archaea, and assimilatory sulfate reduction by both prokaryotes and eukaryotes excluding animals.

Reactions:
Sulfate => Adenylyl sulfate. ATP + Sulfate <=> Diphosphate + Adenylyl sulfate (R00529, EC 2.7.7.4). Catalysed by 3'-phosphoadenosine 5'-phosphosulfate synthase: Papss (111253060).
Adenylyl sulfate => 3'-Phosphoadenylyl sulfate. ATP + Adenylyl sulfate <=> ADP + 3'-Phosphoadenylyl sulfate (R00509, EC 2.7.1.25). Catalysed by 3'-phosphoadenosine 5'-phosphosulfate synthase: Papss.
